# Methionine Biosynthesis (SMP0394538)

Organism: Brevundimonas diminuta 470-4
Category: Metabolite Pathway / Metabolic
Propagated by homology from SMP0000834

## Summary
This pathway shows the biosynthesis of methionine, which is an energy-costly process. Lysine biosynthesis produces L-Aspartate-semialdehyde, which later on is catalyzed to L-homoserine by bifunctional aspartokinase (also named homoserine dehydrogenase) 1 and 2. Homoserine is then activated by O-succinylation to form O-succinyl-L-homoserine via homoserine O-succinyltransferase (metA). Combining with L-cysteine, O-succinyl-L-homoserine form L-cystathionine and succinic acid by cystathionine gamma-synthase (metB). Cleavage of L-cystathionine by cystathionine beta-lyase (metC) or Protein MalY(as ) generates two small molecules: homocysteine and 2-aminoprop-2-enoate. Methionine synthase(MetH) or 5-methyltetrahydropteroyltriglutamate--homocysteine methyltransferase(MetE) will catalyzehomocysteine to form the final product: methionine. In E.coli, MetH can only function with existence of cobalamin (Vitamin B12), which can be available in the guy; without cobalamin, MetE will not be repressed so that it will catalyze the methionine. Methionine can be transported out of cell (into periplasmic space) by leucine efflux transporter.